One subsystem of Path2Models BMID000000141921, a genome-scale metabolic model of Butyrivibrio proteoclasticus (strain ATCC 51982 / DSM 14932 / B316): 1 reaction and 4 genes.
The model assigns no subsystems; reactions are grouped by the KEGG pathway of their KEGG reaction, so a group may be only a fragment of its pathway. Arrows are two-way because the pipeline did not curate directions.

- H(+) + malonyl-CoA(5-) + ADP + phosphate ⇌ acetyl-CoA(4-) + ATP + bicarbonate in the intracellular. Acetyl-CoA:carbon-dioxide ligase (ADP-forming) (EC 6.4.1.2), encoded by bpr_I1269 or bpr_I1271 or bpr_I1272 or bpr_I1273.

Genes: bpr_I1269, bpr_I1271, bpr_I1272, bpr_I1273

Subsystem: Aflatoxin biosynthesis